Sucrose Metabolism in Caulobacter vibrioides CB15
Subsystem of Caulobacter crescentus CB15 SEED model (ModelSEED/ProjectNotebooks), a genome-scale metabolic model of Caulobacter vibrioides CB15. It holds 3 reactions and 2 genes.

1. UTP:alpha-D-glucose-1-phosphate uridylyltransferase, EC 2.7.7.9
   UTP + Glucose-1-phosphate <=> PPi + UDP-glucose  (cytosol)
   Genes: peg.3611

2. ATP:D-glucose 6-phosphotransferase, EC 2.7.1.1
   ATP + beta-D-Glucose <=> ADP + beta-D-Glucose 6-phosphate  (cytosol)
   Genes: peg.2039

3. ATP:D-glucose 6-phosphotransferase, EC 2.7.1.1
   ATP + D-Glucose <=> ADP + D-glucose-6-phosphate  (cytosol)
   Genes: peg.2039